One subsystem of PlantCoreMetabolism v1.3.0 (cropsinsilico/ODE_FBA_Photosynthesis2021), a genome-scale metabolic model of an organism or community that the file does not name: 3 reactions and 1 gene.

- HOMO-CYS + 5-METHYL-THF => L-Methionine + Tetrahydrofolate in the cytoplasm. HOMOCYSMETB12-RXN:5-methyltetrahydrofolate--homocysteine S-methyltransferase (EC 2.1.1.13), no gene assigned.
- H2O + L-CYSTATHIONINE => Pyruvate + HOMO-CYS + NH3 in the plastid. CYSTATHIONINE-BETA-LYASE-RXN:Cystathionine β-lyase (EC 4.4.1.8), encoded by Glyma.03G129700.
- HOMO-CYS + 5-METHYL-THF => Tetrahydrofolate + L-Methionine in the plastid. HOMOCYSMETB12-RXN:5-methyltetrahydrofolate--homocysteine S-methyltransferase (EC 2.1.1.13), no gene assigned.

Subsystem: methioninebiosynthesisI